One subsystem of Path2Models BMID000000140736, a genome-scale metabolic model of Sphingobium chlorophenolicum L-1: 14 reactions and 17 genes.
The model assigns no subsystems; reactions are grouped by the KEGG pathway of their KEGG reaction, so a group may be only a fragment of its pathway. Arrows are two-way because the pipeline did not curate directions.

1. D-fructose-1,6-bisphosphate D-glyceraldehyde-3-phosphate-lyase (glycerone-phosphate-forming), EC 4.1.2.13
   D-fructofuranose 1,6-bisphosphate(4-) <=> D-glyceraldehyde 3-phosphate + glycerone phosphate  (intracellular)
   Genes: Sphch_1193 or MetaCyc_GJJA_1215_MONOMER

2. D-glyceraldehyde-3-phosphate aldose-ketose-isomerase, EC 5.3.1.1
   glycerone phosphate <=> D-glyceraldehyde 3-phosphate  (intracellular)
   Genes: Sphch_1261 or MetaCyc_GJJA_1287_MONOMER

3. D-Fructose 1-phosphate D-glyceraldehyde-3-phosphate-lyase, EC 4.1.2.13
   D-glyceraldehyde + glycerone phosphate <=> D-fructofuranose 1-phosphate(2-)  (intracellular)
   Genes: Sphch_1193

4. D-Fructose-1,6-bisphosphate 1-phosphohydrolase, EC 3.1.3.11
   H2O + D-fructofuranose 1,6-bisphosphate(4-) <=> beta-D-fructofuranose 6-phosphate(2-) + phosphate  (intracellular)
   Genes: Sphch_0119 or Sphch_2881 or MetaCyc_GJJA_119_MONOMER or MetaCyc_GJJA_2934_MONOMER

5. ATP:D-fructose 6-phosphotransferase, EC 2.7.1.1, 2.7.1.4
   H(+) + ADP + beta-D-fructofuranose 6-phosphate(2-) <=> beta-D-fructofuranose + ATP  (intracellular)
   Genes: Sphch_2586 or MetaCyc_GJJA_2638_MONOMER

6. D-mannose-6-phosphate aldose-ketose-isomerase, EC 5.3.1.8
   beta-D-fructofuranose 6-phosphate(2-) <=> D-mannopyranose 6-phosphate(2-)  (intracellular)
   Genes: Sphch_2706 or MetaCyc_GJJA_2758_MONOMER

7. Protein-N(pai)-phosphohistidine:sugar N(pai)-phosphotransferase, EC 2.7.1.69
   2 H(+) + D-mannopyranose 6-phosphate(2-) + Protein histidine <=> D-mannopyranose + Protein N(pi)-phospho-L-histidine  (intracellular)
   Genes: Sphch_1627

8. ATP:D-mannose 6-phosphotransferase, EC 2.7.1.1, 2.7.1.7
   H(+) + D-mannopyranose 6-phosphate(2-) + ADP <=> D-mannopyranose + ATP  (intracellular)
   Genes: Sphch_1627

9. D-mannose 6-phosphate 1,6-phosphomutase, EC 5.4.2.8
   alpha-D-mannose 1-phosphate(2-) <=> D-mannopyranose 6-phosphate(2-)  (intracellular)
   Genes: Sphch_2218 or MetaCyc_GJJA_2260_MONOMER

10. ATP:D-fructose-6-phosphate 1-phosphotransferase, EC 2.7.1.11
   H(+) + D-fructofuranose 1,6-bisphosphate(4-) + ADP <=> ATP + beta-D-fructofuranose 6-phosphate(2-)  (intracellular)
   Genes: Sphch_0119 or Sphch_2881

11. diphosphate:D-fructose-6-phosphate 1-phosphotransferase, EC 2.7.1.90
   H(+) + D-fructofuranose 1,6-bisphosphate(4-) + phosphate <=> diphosphate(3-) + beta-D-fructofuranose 6-phosphate(2-)  (intracellular)
   Genes: Sphch_0119 or Sphch_2881

12. GTP:alpha-D-mannose-1-phosphate guanylyltransferase, EC 2.7.7.13
   H(+) + GTP + alpha-D-mannose 1-phosphate(2-) <=> diphosphate(3-) + GDP-alpha-D-mannose  (intracellular)
   Genes: Sphch_1682 or MetaCyc_GJJA_1715_MONOMER

13. GDP:D-mannose-1-phosphate guanylyltransferase, EC 2.7.7.22
   H(+) + GDP-alpha-D-mannose + phosphate <=> H(+) + GDP(2-) + alpha-D-mannose 1-phosphate(2-)  (intracellular)
   Genes: Sphch_1682

14. R02438
   L-rhamnofuranose <=> L-rhamnopyranose  (intracellular)

Subsystem: Fructose and mannose metabolism